One subsystem of 1950876.0 (lanl/friendlyNets), a genome-scale metabolic model of Clostridiales bacterium UBA4224: 9 reactions and 6 genes.
The model file names no subsystems; reactions are grouped by the subsystem or pathway that their identifiers have in BiGG, VMH, KEGG or MetaCyc, so a group may be only a fragment of its pathway.

1. N-Acetyl-D-glucosamine-6-phosphate amidohydrolase, EC 3.5.1.25
   N-Acetyl-D-glucosamine 6-phosphate + H2O <=> Acetate + D-Glucosamine phosphate  (cytosol)
   Genes: MCX7950825.1

2. D-glucosamine-6-phosphate aminohydrolase (ketol isomerizing), EC 3.5.99.6
   H2O + D-Glucosamine phosphate => NH3 + D-fructose-6-phosphate  (cytosol)
   Genes: MCX7950826.1

3. UDP-N-acetylmuramate:NADP+ oxidoreductase, EC 1.1.1.158, 1.3.1.98
   UDP-MurNAc + NADP <=> UDP-N-acetylglucosamine enolpyruvate + NADPH + H+  (cytosol)
   Genes: MCX7951569.1

4. N-Acetyl-D-glucosamine 1-phosphate 1,6-phosphomutase, EC 5.4.2.3
   N-Acetyl-D-glucosamine 6-phosphate => N-Acetyl-D-glucosamine1-phosphate  (cytosol)

5. UTP:N-acetyl-alpha-D-glucosamine-1-phosphate uridylyltransferase, EC 2.7.7.23
   UTP + N-Acetyl-D-glucosamine1-phosphate => PPi + UDP-N-acetylglucosamine  (cytosol)

6. UDP-N-acetyl-D-glucosamine 2-epimerase, EC 3.2.1.183, 5.1.3.14
   UDP-N-acetylglucosamine + H2O => N-Acetyl-D-mannosamine + UDP  (cytosol)
   Genes: MCX7951457.1

7. UDP-N-acetyl-D-glucosamine 2-epimerase, EC 5.1.3.14
   UDP-N-acetylglucosamine <=> UDP-N-acetyl-D-mannosamine  (cytosol)
   Genes: MCX7951457.1

8. Phosphoenolpyruvate:UDP-N-acetyl-D-glucosamine 1-carboxyvinyl-transferase, EC 2.5.1.7
   UDP-N-acetylglucosamine + Phosphoenolpyruvate => Phosphate + UDP-N-acetylglucosamine enolpyruvate  (cytosol)
   Genes: MCX7950409.1 or MCX7951882.1

9. UDP-N-acetyl-D-glucosamine 4-epimerase, EC 5.1.3.2, 5.1.3.7
   UDP-N-acetylglucosamine => UDP-N-acetyl-D-galactosamine  (cytosol)

Genes: MCX7951457.1, MCX7950825.1, MCX7950826.1, MCX7951569.1, MCX7950409.1, MCX7951882.1

Subsystem: Amino sugar and nucleotide sugar metabolism